One subsystem of Gut microbiome atlas model msp_1144c, a genome-scale metabolic model of Bacteroidales bacterium M7 (metagenomic species pangenome msp_1144c): 4 reactions.
The model file names no subsystems; reactions are grouped by the subsystem or pathway that their identifiers have in BiGG, VMH, KEGG or MetaCyc, so a group may be only a fragment of its pathway.

1. Taurocholate amidohydrolase, EC 3.5.1.24
   H2O + Taurocholate <-> Taurine + Cholate  (cytosol)

2. chenodeoxycholoyltaurine amidohydrolase, EC 3.5.1.24, 3.5.1.74
   H2O + Taurochenodeoxycholate <-> Taurine + Chenodiol  (cytosol)

3. Glycochenodeoxycholate amidohydrolase, EC 3.5.1.24
   H2O + Glycochenodeoxycholate <-> Glycine + Chenodiol  (cytosol)

4. Glycocholate amidohydrolase, EC 3.5.1.24
   H2O + Glycocholate <-> Glycine + Cholate  (cytosol)

Subsystem: Primary bile acid biosynthesis